Steroid biosynthesis in Clostridiales bacterium CIM:MAG 701 (metagenomic species pangenome msp_0461)
Subsystem of Gut microbiome atlas model msp_0461, a genome-scale metabolic model of Clostridiales bacterium CIM:MAG 701 (metagenomic species pangenome msp_0461). It holds 3 reactions.
The model file names no subsystems; reactions are grouped by the subsystem or pathway that their identifiers have in BiGG, VMH, KEGG or MetaCyc, so a group may be only a fragment of its pathway.

1. S-Adenosyl-L-methionine:zymosterol C-methyltransferase, EC 2.1.1.41
   S-Adenosyl-L-methionine + Zymosterol => S-Adenosyl-homocysteine + H+ + Fecosterol  (cytosol)

2. S-adenosyl-L-methionine:24-methylenelophenol C-methyltransferase, EC 2.1.1.143
   S-Adenosyl-L-methionine + 24-Methylene lophenol => S-Adenosyl-homocysteine + H+ + 24-Ethylidene lophenol  (cytosol)

3. rxn07312, EC 2.1.1.41
   S-Adenosyl-L-methionine + Cycloartenol => S-Adenosyl-homocysteine + H+ + 24-Methylenecycloartanol  (cytosol)